Model Exported from COBRA Toolbox (CarolinSchulte/bacteroid-metabolism): Sink reactions
Organism: an organism or community that the file does not name
14 reactions.

Boundary reactions, extracellular_0, both ways: H2O; O2; Phosphate; CO2; L-Alanine; L-Aspartate; L-Leucine; Sulfate; H+; L-Homoserine; N2; H2; Sucrose.
Boundary reactions, extracellular_0, leaves the system: NH3.